Lactobacillus brevis strain BM-LB13908 (Tjmoutinho/Lactobacillus): Primary bile acid biosynthesis
Organism: Levilactobacillus brevis
8 reactions and 4 genes.
The model file names no subsystems; reactions are grouped by the subsystem or pathway that their identifiers have in BiGG, VMH, KEGG or MetaCyc, so a group may be only a fragment of its pathway.

1. chenodeoxycholoyltaurine amidohydrolase (rxn02796_c), EC 3.5.1.24, 3.5.1.74
   H2O + Taurochenodeoxycholate ⇌ Taurine + Chenodiol  (cytosol)
   Genes: 1580__SBML_DOTASBML_DOT__peg_._1161

2. Taurocholate amidohydrolase (rxn02015_c), EC 3.5.1.24
   H2O + Taurocholate ⇌ Taurine + Cholate  (cytosol)
   Genes: 1580__SBML_DOTASBML_DOT__peg_._1161

3. Glycocholate amidohydrolase (rxn04068_c), EC 3.5.1.24
   H2O + Glycocholate ⇌ Glycine + Cholate  (cytosol)
   Genes: 1580__SBML_DOTASBML_DOT__peg_._1161

4. Glycochenodeoxycholate amidohydrolase (rxn02795_c), EC 3.5.1.24
   H2O + Glycochenodeoxycholate ⇌ Glycine + Chenodiol  (cytosol)
   Genes: 1580__SBML_DOTASBML_DOT__peg_._1161

5. 3alpha,7alpha,12alpha-trihydroxy-5beta-cholanoyl-CoA:propanoyl-CoA C-acyltransferase (rxn02639_c), EC 2.3.1.176
   Propionyl-CoA + Choloyl-CoA ⇌ CoA + 3alpha,7alpha,12alpha-Trihydroxy-5beta-24-oxocholestanoyl-CoA  (cytosol)
   Genes: 1580__SBML_DOTASBML_DOT__peg_._1224 or 1580__SBML_DOTASBML_DOT__peg_._2587

6. 3alpha,7alpha,12alpha,24-tetrahydroxy-5beta-cholestanoyl-CoA:NAD+ oxidoreductase (rxn03289_c), EC 1.1.1.35
   NAD + 3alpha,7alpha,12alpha,24-Tetrahydroxy-5beta-cholestanoyl-CoA ⇌ NADH + H+ + 3alpha,7alpha,12alpha-Trihydroxy-5beta-24-oxocholestanoyl-CoA  (cytosol)
   Genes: 1580__SBML_DOTASBML_DOT__peg_._2588

7. 3alpha,7alpha,24-trihydroxy-5beta-cholestanoyl-CoA:NAD+ oxidoreductase (rxn03287_c), EC 1.1.1.35
   NAD + 3alpha,7alpha,24-Trihydroxy-5beta-cholestanoyl-CoA ⇌ NADH + H+ + 3alpha,7alpha-Dihydroxy-5beta-24-oxocholestanoyl-CoA  (cytosol)
   Genes: 1580__SBML_DOTASBML_DOT__peg_._2588

8. Propanoyl-CoA:acetyl-CoA C-acyltransferase (rxn14138_c), EC 2.3.1.176
   Propionyl-CoA + Chenodeoxycholoyl-CoA ⇌ CoA + 3alpha,7alpha-Dihydroxy-5beta-24-oxocholestanoyl-CoA  (cytosol)
   Genes: 1580__SBML_DOTASBML_DOT__peg_._1224 or 1580__SBML_DOTASBML_DOT__peg_._2587